# Base excision repair - Helicobacter pylori India7
KEGG pathway hpn03410
Organism: Helicobacter pylori India7 (Prokaryotes > Bacteria > Campylobacterota > Helicobacter)
Derived from the reference map by orthology, which does not show that the pathway is active here.
Class: Genetic Information Processing > Replication and repair

Base excision repair (BER) is the predominant DNA damage repair pathway for the processing of small base lesions, derived from oxidation and alkylation damages. BER is normally defined as DNA repair initiated by lesion-specific DNA glycosylases and completed by either of the two sub-pathways: short-patch BER where only one nucleotide is replaced and long-patch BER where 2-13 nucleotides are replaced. Each sub-pathway of BER relies on the formation of protein complexes that assemble at the site of the DNA lesion and facilitate repair in a coordinated fashion. This process of complex formation appears to provide an increase in specificity and efficiency to the BER pathway, thereby facilitating the maintenance of genome integrity by preventing the accumulation of highly toxic repair intermediates.

## Genes
- HPIN_03945: endonuclease III [K10773; EC 3.2.2.-, 4.2.99.18]
- HPIN_07085: uracil-DNA glycosylase [K03648; EC 3.2.2.27]
- HPIN_00685: DNA glycosylase MutY [K03575; EC 3.2.2.31]
- HPIN_03390: hypothetical protein [K21929; EC 3.2.2.27]
- HPIN_07485: exodeoxyribonuclease III [K01142; EC 3.1.11.2]
- HPIN_01565: single-stranded-DNA specific exonuclease [K07462; EC 3.1.-.-]
- ligA (HPIN_03590): NAD-dependent DNA ligase LigA [K01972; EC 6.5.1.2]
